# Biosynthesis of various plant secondary metabolites - Mannheimia haemolytica 89010807N lktA-
KEGG pathway mhay00999
Organism: Mannheimia haemolytica 89010807N lktA- (Prokaryotes > Bacteria > other Gammaproteobacteria > Mannheimia)
Genes are placed on KEGG's reference pathway by orthology. The organism may not use every step.
Class: Metabolism > Biosynthesis of other secondary metabolites

Reactions:
- L-Methionine => S-Adenosyl-L-methionine. Orthophosphate + Diphosphate + S-Adenosyl-L-methionine <=> ATP + L-Methionine + H2O (R00177, EC 2.5.1.6). Catalysed by S-adenosylmethionine synthetase: VK67_10125.
- 3-Dehydroshikimate => 3,5-Dehydroshikimate. 3-Dehydroshikimate + NADP+ <=> 3,5-Dehydroshikimate + NADPH + H+ (R12885, EC 1.1.1.25). Catalysed by shikimate dehydrogenase: VK67_03055.
